Glutathione metabolism in Ralstonia pickettii 12J
Subsystem of KBase model GCF_000020205.1, a genome-scale metabolic model of Ralstonia pickettii 12J. It holds 5 reactions and 10 genes.
The model file names no subsystems; reactions are grouped by the subsystem or pathway that their identifiers have in BiGG, VMH, KEGG or MetaCyc, so a group may be only a fragment of its pathway.

reaction | equation | compartment | EC | gene rule | PMID
rxn00351_c0: gamma-L-Glutamyl-L-cysteine:glycine ligase (ADP-forming) | ATP + Glycine + gamma-Glutamylcysteine => ADP + Phosphate + GSH + H+ | cytosol | 6.3.2.3 | RPIC_RS00975 | -
rxn00205_c0: Glutathione:hydrogen-peroxide oxidoreductase | H2O2 + 2 GSH => 2 H2O + Oxidized glutathione | cytosol | 1.11.1.9 | RPIC_RS14340 and RPIC_RS00785 | -
rxn00086_c0: glutathione:NADP+ oxidoreductase | NADP + 2 GSH <=> NADPH + H+ + Oxidized glutathione | cytosol | 1.6.4.2, 1.8.1.7 | RPIC_RS18560 | -
rxn00350_c0: glutathione gamma-glutamylaminopeptidase | H2O + GSH <=> L-Glutamate + Cys-Gly | cytosol | 2.3.2.2, 3.4.19.13 | RPIC_RS21290 and RPIC_RS13625 | -
rxn00650_c0: L-cysteinylglycine dipeptidase | H2O + Cys-Gly <=> Glycine + L-Cysteine | cytosol | 3.4.11.1, 3.4.11.2, 3.4.11.23 | RPIC_RS06345 or RPIC_RS13195 or RPIC_RS11150 or RPIC_RS06215 or RPIC_RS06215 | -

Genes: RPIC_RS00975, RPIC_RS06345, RPIC_RS13195, RPIC_RS11150, RPIC_RS06215, RPIC_RS14340, RPIC_RS00785, RPIC_RS21290, RPIC_RS13625, RPIC_RS18560